One subsystem of AGORA2 Bifidobacterium breve MCC 0476, a genome-scale metabolic model of Bifidobacterium breve MCC 0476, version 2.01: 11 reactions and 6 genes.

1. Cellotetraose degradation
   Cellotetrose + 3 H2O -> 4 D-glucose  (cytosol)

2. Beta-galactosidase (galactan), assumed extracellular
   Galactan (ECMDB21653) + 4 H2O -> 4 D-Galactose  (extracellular space)

3. Beta-2-1 fructan degradation, extracellular, EC 3.2.1.65
   2 H2O + Kestose (2 fru, 1 glc inulin-type fructo-oligosaccharide) -> 2 D-Fructose + D-glucose  (extracellular space)

4. Beta-2-1 fructan degradation, extracellular, EC 3.2.1.65
   4 H2O + Kestopentaose (4 fru, 1 glc inulin-type fructo-oligosaccharide) -> 4 D-Fructose + D-glucose  (extracellular space)

5. Beta-2-1 fructan degradation, extracellular, EC 3.2.1.65
   3 H2O + Kestotetraose (3 fru, 1 glc inulin-type fructo-oligosaccharide) -> 3 D-Fructose + D-glucose  (extracellular space)

6. a-galactosidase (stachyose), EC 3.2.1.22
   H2O + Stachyose <-> D-Galactose + Raffinose  (cytosol)
   Genes: BBM0476_RS06620 or BBM0476_RS09320

7. Raffinose galactohydrolase, EC 3.2.1.22
   H2O + Raffinose -> D-Galactose + Sucrose  (cytosol)
   Genes: BBM0476_RS09320 or BBM0476_RS06620

8. sucrose hydrolyzing enzyme, EC 3.2.1.26
   H2O + Sucrose -> D-Fructose + D-glucose  (cytosol)
   Genes: BBM0476_RS09345 or BBM0476_RS09025

9. raffinose hydrolyzing enzyme, EC 3.2.1.26
   H2O + Raffinose -> D-Fructose + Melibiose  (cytosol)
   Genes: BBM0476_RS03075 or BBM0476_RS07250

10. a-galactosidase (melibiose), EC 3.2.1.22
   H2O + Melibiose -> D-Galactose + D-glucose  (cytosol)
   Genes: BBM0476_RS06620 or BBM0476_RS09320

11. Xylotetraose degradation
   4 H2O + Xylooligosaccharide, xylotetraose -> 4 aldehydo-D-xylose  (cytosol)

Genes: BBM0476_RS06620, BBM0476_RS09320, BBM0476_RS03075, BBM0476_RS07250, BBM0476_RS09345, BBM0476_RS09025

Subsystem: Plant polysaccharide degradation